modelKMX_SOD (edkerk/pcSecYeastSpecies): genome-scale metabolic model of an organism or community that the file does not name
File modelKMX_SOD.mat in the GitHub repository edkerk/pcSecYeastSpecies.

The model has 49501 reactions, 28914 metabolites and 996 genes. Metabolites by compartment: cytoplasm 17611, endoplasmic reticulum 6974, Golgi 2151, mitochondrion 767, nucleus 583, cell envelope 276, extracellular 204, endoplasmic reticulum membrane 100, unstated 74, mitochondrial membrane 53, peroxisome 49, vacuole 30, vacuolar membrane 22, Golgi membrane 11, lipid particle 9.
The model file names no subsystems; reactions are grouped by the subsystem or pathway that their identifiers have in BiGG, VMH, KEGG or MetaCyc, so a group may be only a fragment of its pathway.

Subsystems (reactions, genes):
- Transport: 21468, 269
- Reactions with no subsystem: 17127, 738
- Exchange and demand reactions: 10906, 0

Biomass reaction biomass pseudoreaction: 10 ATP [cytoplasm] + 1e-06 coenzyme A [cytoplasm] + 10 H2O [cytoplasm] + 1e-06 NAD [cytoplasm] + 1e-06 NADP(+) [cytoplasm] + 1e-06 glutathione [cytoplasm] + 1e-06 THF [cytoplasm] + 1e-06 FAD [cytoplasm] + 0.02 sulphate [cytoplasm] + 1e-06 3,5-cyclic AMP [cytoplasm] + 1e-06 TTP [cytoplasm] + 0.00099 riboflavin [cytoplasm] + 1e-06 ferroheme b [mitochondrion] + 0.152999 protein [cytoplasm] + 0.407 carbohydrate [cytoplasm] + 0.02949 lipid [cytoplasm] + 0.063 RNA [cytoplasm] + 0.039568 DNA [cytoplasm] => 10 ADP [cytoplasm] + 10 phosphate [cytoplasm] + biomass [extracellular]